Glycerolipid and Glycerophospholipid Metabolism in Bacteria in Pseudomonas aeruginosa PAO1
Subsystem of Pseudomonas aeruginosa PAO1 SEED model (ModelSEED/ProjectNotebooks), a genome-scale metabolic model of Pseudomonas aeruginosa PAO1. It holds 3 reactions and 9 genes.

reaction | equation | compartment | EC | gene rule | PMID
Glycerol:NAD+ oxidoreductase | NAD + Glycerol ⇌ NADH + H+ + D-Glyceraldehyde | cytosol | 1.1.1.1 | peg.1991 | -
D-Glyceraldehyde:NAD+ oxidoreductase | H2O + NAD + D-Glyceraldehyde ⇌ NADH + 2 H+ + Glycerate | cytosol | 1.2.1.3 | peg.1984 or peg.220 or peg.367 or peg.4021 or peg.4188 or peg.5309 | -
ATP:(R)-glycerate 3-phosphotransferase | ATP + Glycerate ⇌ ADP + 3-Phosphoglycerate | cytosol | 2.7.1.31 | peg.1053 or peg.1500 | -

Genes: peg.1053, peg.1500, peg.1984, peg.220, peg.367, peg.4021, peg.4188, peg.5309, peg.1991